Tyrosine metabolism in Lactobacillus helveticus
Subsystem of Lactobacillus helveticus strain MB2-1 (Tjmoutinho/Lactobacillus), a genome-scale metabolic model of Lactobacillus helveticus. It holds 3 reactions and 2 genes.
The model file names no subsystems; reactions are grouped by the subsystem or pathway that their identifiers have in BiGG, VMH, KEGG or MetaCyc, so a group may be only a fragment of its pathway.

reaction | equation | compartment | EC | gene rule | PMID
L-tyrosine carboxy-lyase (tyramine-forming) | H+ + L-Tyrosine → CO2 + Tyramine | cytosol | 4.1.1.25, 4.1.1.28 | 1587_._23_._peg_._1344 | -
3,4-Dihydroxy-L-phenylalanine carboxy-lyase | H+ + L-Dopa ⇌ CO2 + Dopamine | cytosol | 4.1.1.25, 4.1.1.28 | 1587_._23_._peg_._1344 | -
3,4-Dihydroxyphenylethyleneglycol:NAD+ oxidoreductase | NAD + 3,4-Dihydroxyphenylethyleneglycol ⇌ NADH + H+ + 3,4-Dihydroxymandelaldehyde | cytosol | 1.1.1.1 | 1587_._23_._peg_._503 | -